SRR9206252.asm1 (Gibbons-Lab/2021_microbiome_course_data): Amino acid metabolism: Valine, Leucine and Isoleucine biosynthesis
Organism: an organism or community that the file does not name
3 reactions and 3 genes.
The model file names no subsystems; reactions are grouped by the subsystem or pathway that their identifiers have in BiGG, VMH, KEGG or MetaCyc, so a group may be only a fragment of its pathway.

1. Acetolactate synthase (step 2)
   2-(alpha-Hydroxyethyl)thiamine diphosphate + Pyruvate => (S)-2-Acetolactate + Thiamine diphosphate  (cytosol)
   Genes: k141_100_93 or k141_121_8

2. Ketol-acid reductoisomerase
   (S)-2-Aceto-2-hydroxybutanoate => (R)-3-Hydroxy-3-methyl-2-oxopentanoate  (cytosol)
   Genes: k141_100_96

3. Ketol-acid reductoisomerase, (R)-2,3-Dihydroxy-3-methylpentanoate forming
   (R)-3-Hydroxy-3-methyl-2-oxopentanoate + H+ + NADPH => (R)-2,3-Dihydroxy-3-methylpentanoate + NADP+  (cytosol)
   Genes: k141_100_96

Genes: k141_100_93, k141_121_8, k141_100_96